One subsystem of iECO111_1330 (pascalaldo/bigg_models_data), a genome-scale metabolic model of an organism or community that the file does not name: 14 reactions and 14 genes.
The model file names no subsystems; reactions are grouped by the subsystem or pathway that their identifiers have in BiGG, VMH, KEGG or MetaCyc, so a group may be only a fragment of its pathway.

- Nicotinamide adenine dinucleotide phosphate + D-Serine <-> 2-Aminomalonate semialdehyde + H+ + Nicotinamide adenine dinucleotide phosphate - reduced in the cytosol. D-serine dehydrogenase, encoded by ECO111_1942.
- Nicotinamide adenine dinucleotide phosphate + L-Serine <-> 2-Aminomalonate semialdehyde + H+ + Nicotinamide adenine dinucleotide phosphate - reduced in the cytosol. L-serine dehydrogenase (EC 1.1.1.276), encoded by ECO111_1942.
- ATP + (R)-Glycerate -> D-Glycerate 2-phosphate + ADP + H+ in the cytosol. glycerate kinase (EC 2.7.1.165, 2.7.1.31), encoded by ECO111_3946.
- N-Methyltryptophan + H2O + O2 -> Formaldehyde + Hydrogen peroxide + L-Tryptophan in the cytosol. N-methyltryptophan oxidase (EC 1.5.3.2), encoded by ECO111_1336.
- 3-Phospho-D-glycerate + Nicotinamide adenine dinucleotide -> 3-Phosphohydroxypyruvate + H+ + Nicotinamide adenine dinucleotide - reduced in the cytosol. phosphoglycerate dehydrogenase (EC 1.1.1.95), encoded by ECO111_3650.
- 3-Phosphohydroxypyruvate + L-Glutamate -> 2-Oxoglutarate + O-Phospho-L-serine in the cytosol. phosphoserine transaminase (EC 2.6.1.52), encoded by ECO111_0975.
- H2O + O-Phospho-L-serine -> Phosphate + L-Serine in the cytosol. phosphoserine phosphatase (L-serine) (EC 3.1.3.3), encoded by ECO111_5249.
- L-Serine + 5,6,7,8-Tetrahydrofolate <-> Glycine + H2O + 5,10-Methylenetetrahydrofolate in the cytosol. glycine hydroxymethyltransferase, reversible (EC 2.1.2.1), encoded by ECO111_3277.
- Acetyl-CoA + Glycine <-> L-2-Amino-3-oxobutanoate + Coenzyme A in the cytosol. glycine C-acetyltransferase (EC 2.3.1.29, 2.3.1.37), encoded by ECO111_4442.
- L-Serine -> Ammonium + Pyruvate in the cytosol. L-serine deaminase (EC 4.3.1.15, 4.3.1.17, 4.3.1.19), encoded by ECO111_3522 or ECO111_2320 or ECO111_2320 or ECO111_4535.
- H2O + O-Phospho-L-serine -> Phosphate + L-Serine in the periplasm. phospho-L-serine phosphatase (periplasmic) (EC 3.1.3.3), encoded by ECO111_4930.
- H2O + O2 + Sarcosine -> Formaldehyde + Glycine + Hydrogen peroxide in the cytosol. sarcosine oxidase (EC 1.5.3.1), encoded by ECO111_1336.
- D-Serine -> Ammonium + Pyruvate in the cytosol. D-serine deaminase (EC 4.3.1.18), encoded by dsdA.
- Nicotinamide adenine dinucleotide + L-Threonine -> L-2-Amino-3-oxobutanoate + H+ + Nicotinamide adenine dinucleotide - reduced in the cytosol. L-threonine dehydrogenase (EC 1.1.1.103), encoded by ECO111_4441.

Genes: ECO111_1942, ECO111_3277, ECO111_4442, ECO111_3946, ECO111_1336, ECO111_3650, ECO111_0975, ECO111_5249, ECO111_4930, dsdA, ECO111_3522, ECO111_2320, ECO111_4535, ECO111_4441

Subsystem: Glycine and Serine Metabolism